Valine, leucine and isoleucine degradation in Listeria monocytogenes serotype 4b str. 02-1103
Subsystem of 1196171.3 (emmamglass/PATHGENN), a genome-scale metabolic model of Listeria monocytogenes serotype 4b str. 02-1103. It holds 14 reactions and 11 genes.
The model file names no subsystems; reactions are grouped by the subsystem or pathway that their identifiers have in BiGG, VMH, KEGG or MetaCyc, so a group may be only a fragment of its pathway.
The model names genes by KEGG entries, such as lmf:LMOf2365_0999. These are probably homologs, not this organism's own genes.

1. Valine Transaminase (rxn38055_c), EC 2.6.1.42, 2.6.1.6
   L-Valine + 2-Oxoglutarate ⇌ L-Glutamate + 3-Methyl-2-oxobutanoate  (cytosol)
   Genes: lmf:LMOf2365_0999

2. Isoleucine Transaminase (rxn38053_c), EC 2.6.1.42
   L-Isoleucine + 2-Oxoglutarate ⇌ L-Glutamate + 3MOP  (cytosol)
   Genes: lmf:LMOf2365_0999

3. BRANCHED-CHAINAMINOTRANSFERLEU-RXN (rxn38054_c), EC 2.6.1.42, 2.6.1.6, 2.6.1.67
   L-Leucine + 2-Oxoglutarate ⇌ L-Glutamate + 4MOP  (cytosol)
   Genes: lmf:LMOf2365_0999

4. 3-methyl-2-oxobutanoate dehydrogenase, 4-Methyl-2-oxopentanoate transforming (rxn35554_c), EC 1.2.4.4
   4MOP + TPP + H+ ⇌ 3-Methyl-1-hydroxybutyl-TPP + CO2  (cytosol)
   Genes: lmf:LMOf2365_1389 or sta:STHERM_c19760 or lmf:LMOf2365_1390

5. 3-methyl-2-oxobutanoate dehydrogenase, 3-Methyl-2-oxopentanoate transforming (rxn35553_c), EC 1.2.4.4
   3MOP + TPP + H+ ⇌ 2-Methyl-1-hydroxybutyl-TPP + CO2  (cytosol)
   Genes: lmf:LMOf2365_1389 or sta:STHERM_c19760 or lmf:LMOf2365_1390

6. 3-methyl-2-oxobutanoate dehydrogenase (rxn35549_c), EC 1.2.4.4
   TPP + H+ + 3-Methyl-2-oxobutanoate ⇌ CO2 + 2-Methyl-1-hydroxypropyl-TPP  (cytosol)
   Genes: lmf:LMOf2365_1389 or sta:STHERM_c19760 or lmf:LMOf2365_1390

7. 3-methyl-2-oxobutanoate dehydrogenase, 2-Methyl-1-hydroxypropyl-ThPP transforming (rxn35551_c), EC 1.2.4.4
   2-Methyl-1-hydroxypropyl-TPP + Lipoamide ⇌ TPP + S-(2-Methylpropionyl)-dihydrolipoamide  (cytosol)
   Genes: lmf:LMOf2365_1389 or sta:STHERM_c19760 or lmf:LMOf2365_1390

8. Dihydrolipoyllysine-Residue (2-Methylpropanoyl)Transferase, Isobutyryl-Coa Forming (rxn35538_c), EC 2.3.1.168
   CoA + S-(2-Methylpropionyl)-dihydrolipoamide ⇌ Isobutyryl-CoA + Dihydrolipoamide  (cytosol)
   Genes: lmf:LMOf2365_1391

9. 3-Hydroxy-2-methylpropanoate:NAD+ oxidoreductase (rxn35544_c), EC 1.1.1.31, 1.1.1.35
   (2R)-3-hydroxy-2-methylpropanoate + NAD ⇌ (2S)-2-methyl-3-oxopropanoate + NADH + H+  (cytosol)
   Genes: rhj:HZY79_16025 or agg:C1N71_08175 or lmf:LMOf2365_1026

10. Methylmalonate-Semialdehyde Dehydrogenase (Acylating) (rxn35548_c), EC 1.2.1.27
   NAD + CoA + (2S)-2-methyl-3-oxopropanoate ⇌ NADH + CO2 + Propionyl-CoA  (cytosol)
   Genes: lmf:LMOf2365_0395

11. (R)-Methylmalonyl-Coa Coa-Carbonylmutase (rxn20202_c), EC 5.4.99.2
   L-methylmalonyl-CoA ⇌ Succinyl-CoA  (cytosol)
   Genes: lis:LIL_20263

12. (S)-3-Hydroxyisobutyryl-CoA hydro-lyase (rxn02949_c), EC 4.2.1.17
   Methacrylyl-CoA + H2O ⇌ (S)-3-Hydroxyisobutyryl-CoA  (cytosol)
   Genes: dex:HWD60_13890

13. Enoyl-Coa Hydratase, 3-Hydroxyisovaleryl-Coa Forming (rxn35541_c), EC 4.2.1.17
   Dimethylacryloyl-CoA + H2O ⇌ 3-Hydroxyisovaleryl-CoA  (cytosol)
   Genes: dex:HWD60_13890

14. Unsaturated Acyl-Coa Hydratase (rxn37861_c), EC 4.2.1.17
   2-methyl-3-hydroxy-butyryl-CoA ⇌ Tiglyl-CoA + H2O  (cytosol)
   Genes: dex:HWD60_13890

Genes: lmf:LMOf2365_1389, sta:STHERM_c19760, lmf:LMOf2365_1390, lmf:LMOf2365_0999, rhj:HZY79_16025, agg:C1N71_08175, lmf:LMOf2365_1026, lis:LIL_20263, lmf:LMOf2365_0395, lmf:LMOf2365_1391, dex:HWD60_13890